Clostridium_pasteurianum_BC1_SEED_model (Waschina/gapseqEval): Pantothenate and CoA biosynthesis
Organism: Clostridium pasteurianum BC1
11 reactions and 14 genes.
The model file names no subsystems; reactions are grouped by the subsystem or pathway that their identifiers have in BiGG, VMH, KEGG or MetaCyc, so a group may be only a fragment of its pathway.

1. CoA:apo-[acyl-carrier-protein] pantetheinephosphotransferase, EC 2.7.8.-, 2.7.8.7
   CoA + apo-ACP ⇌ Adenosine 3-5-bisphosphate + ACP  (cytosol_0)
   Genes: fig|86416.3.peg.2188

2. ATP:pantothenate 4'-phosphotransferase, EC 2.7.1.33
   ATP + PAN ⇌ ADP + H+ + 4-phosphopantothenate  (cytosol_0)
   Genes: fig|86416.3.peg.4562

3. 4 Phosphopantothenate L cysteine ligase, EC 6.3.2.5
   CTP + L-Cysteine + 4-phosphopantothenate → PPi + CMP + 2 H+ + (R)-4'-Phosphopantothenoyl-L-cysteine  (cytosol_0)
   Genes: fig|86416.3.peg.2429

4. N-[(R)-4'-Phosphopantothenoyl]-L-cysteine carboxy-lyase, EC 4.1.1.36
   H+ + (R)-4'-Phosphopantothenoyl-L-cysteine → CO2 + Phosphopantetheine  (cytosol_0)
   Genes: (fig|86416.3.peg.2429 and fig|86416.3.peg.2429) or fig|86416.3.peg.1746

5. ATP:pantetheine-4'-phosphate adenylyltransferase, EC 2.7.7.3
   ATP + Phosphopantetheine ⇌ PPi + Dephospho-CoA  (cytosol_0)
   Genes: fig|86416.3.peg.2447 or fig|86416.3.peg.3065

6. ATP:dephospho-CoA 3'-phosphotransferase, EC 2.7.1.24
   ATP + Dephospho-CoA → ADP + CoA + H+  (cytosol_0)
   Genes: fig|86416.3.peg.2036

7. 4 Phosphopantothenate L cysteine ligase, EC 6.3.2.5, 6.3.2.51
   ATP + L-Cysteine + 4-phosphopantothenate → PPi + AMP + 2 H+ + (R)-4'-Phosphopantothenoyl-L-cysteine  (cytosol_0)
   Genes: fig|86416.3.peg.2429

8. Pantoate NADP plus 2 oxidoreductase, EC 1.1.1.169
   NADP + Pantoate ⇌ NADPH + H+ + 2-Dehydropantoate  (cytosol_0)
   Genes: (fig|86416.3.peg.3579 or fig|86416.3.peg.1123) or (fig|86416.3.peg.1123 or fig|86416.3.peg.3579)

9. 5 10 Methylenetetrahydrofolate 3 methyl 2 oxobutanoate hydroxymethyltransferase, EC 2.1.2.11
   H2O + 3-Methyl-2-oxobutanoate + 5-10-Methylenetetrahydrofolate ⇌ Tetrahydrofolate + 2-Dehydropantoate  (cytosol_0)
   Genes: fig|86416.3.peg.3975 or (fig|86416.3.peg.2027 or fig|86416.3.peg.475)

10. 2,3-Dihydroxy-3-methylbutanoate:NADP+ oxidoreductase (isomerizing), EC 1.1.1.86
   ALCTT + H+ + NADPH → 2,3-Dihydroxy-isovalerate + NADP  (cytosol_0)
   Genes: unknown gene

11. 2,3-Dihydroxy-3-methylbutanoate hydro-lyase, EC 4.2.1.9
   2,3-Dihydroxy-isovalerate → H2O + 3-Methyl-2-oxobutanoate  (cytosol_0)
   Genes: fig|86416.3.peg.4861 or fig|86416.3.peg.480

Genes: fig|86416.3.peg.2429, fig|86416.3.peg.4861, fig|86416.3.peg.480, fig|86416.3.peg.2036, fig|86416.3.peg.2447, fig|86416.3.peg.3065, fig|86416.3.peg.2188, fig|86416.3.peg.4562, fig|86416.3.peg.3579, fig|86416.3.peg.1123, fig|86416.3.peg.3975, fig|86416.3.peg.2027, fig|86416.3.peg.475, fig|86416.3.peg.1746